Path2Models BMID000000140402: Sulfur metabolism
Organism: Clostridium sticklandii (strain ATCC 12662 / DSM 519 / JCM 1433 / NCIB 10654)
4 reactions and 9 genes.
The model assigns no subsystems; reactions are grouped by the KEGG pathway of their KEGG reaction, so a group may be only a fragment of its pathway. Arrows are two-way because the pipeline did not curate directions.

1. O3-acetyl-L-serine:hydrogen-sulfide 2-amino-2-carboxyethyltransferase (MNXR30965_i), EC 2.5.1.47, 2.5.1.49, 2.5.1.65, 4.2.99.8
   acetate + L-cysteine zwitterion <=> O-acetyl-L-serine zwitterion + hydrogen sulfide  (intracellular)
   Genes: CLOST_2243 or MetaCyc_GJE9_2310_MONOMER

2. acetyl-CoA:L-serine O-acetyltransferase (MNXR4808_i), EC 2.3.1.30
   CoA + O-acetyl-L-serine zwitterion <=> acetyl-CoA(4-) + L-serine  (intracellular)
   Genes: CLOST_2242 or MetaCyc_GJE9_2309_MONOMER

3. hydrogen-sulfide:acceptor oxidoreductase (MNXR56720_i), EC 1.8.99.1
   3 H2O + hydrogen sulfide + an oxidized electron acceptor <=> 6 H(+) + AH2 + HSO(3)(-)  (intracellular)
   Genes: MetaCyc_GJE9_2091_MONOMER or MetaCyc_GJE9_2092_MONOMER or MetaCyc_GJE9_2093_MONOMER

4. thiosulfate:cyanide sulfurtranserase (MNXR1326_i), EC 2.8.1.1
   H(+) + hydrogen cyanide + trioxidosulfanidosulfate(1-) <=> H(+) + isothiocyanic acid + HSO(3)(-)  (intracellular)
   Genes: MetaCyc_GJE9_1477_MONOMER or MetaCyc_GJE9_2519_MONOMER